Path2Models BMID000000142242: Galactose metabolism
Organism: Streptococcus pneumoniae serotype 1 (strain INV104)
30 reactions and 28 genes.
The model assigns no subsystems; reactions are grouped by the KEGG pathway of their KEGG reaction, so a group may be only a fragment of its pathway. Arrows are two-way because the pipeline did not curate directions.

1. alpha-D-Glucose 1-phosphate 1,6-phosphomutase (MNXR34277_i), EC 5.4.2.10, 5.4.2.2, 5.4.2.5, 5.4.2.6, 5.4.2.8
   alpha-D-glucose 6-phosphate(2-) <=> alpha-D-glucose 1-phosphate(2-)  (intracellular)
   Genes: INV104_12720

2. UTP:alpha-D-glucose-1-phosphate uridylyltransferase (MNXR37123_i), EC 2.7.7.9
   H(+) + diphosphate(3-) + UDP-D-glucose(2-) <=> H(+) + UTP (3-) + alpha-D-glucose 1-phosphate(2-)  (intracellular)
   Genes: INV104_18040

3. UDP-glucose:alpha-D-galactose-1-phosphate uridylyltransferase (MNXR56013_i), EC 2.7.7.12
   alpha-D-galactose 1-phosphate(2-) + UDP-D-glucose(2-) <=> alpha-D-glucose 1-phosphate(2-) + UDP-alpha-D-galactose  (intracellular)
   Genes: INV104_15910

4. UDP-glucose 4-epimerase (MNXR55998_i), EC 5.1.3.2
   UDP-D-glucose(2-) <=> UDP-alpha-D-galactose  (intracellular)
   Genes: INV104_13750 or INV104_16050

5. UTP:alpha-D-galactose-1-phosphate uridylyltransferase (MNXR55540_i), EC 2.7.7.10
   H(+) + diphosphate(3-) + UDP-alpha-D-galactose <=> H(+) + UTP (3-) + alpha-D-galactose 1-phosphate(2-)  (intracellular)
   Genes: INV104_15910

6. ATP:D-galactose 1-phosphotransferase (MNXR32659_i), EC 2.7.1.6
   H(+) + alpha-D-galactose 1-phosphate(2-) + ADP <=> ATP + D-galactopyranose  (intracellular)
   Genes: INV104_15920

7. R03634 (MNXR35877_i), EC 3.2.1.22
   raffinose + D-galactopyranose <=> stachyose + H2O  (intracellular)
   Genes: INV104_16370

8. Stachyose fructohydrolase (MNXR59507_i), EC 3.2.1.26
   stachyose + H2O <=> beta-D-fructofuranose + manninotriose  (intracellular)
   Genes: INV104_14690 or INV104_15330

9. R05549 (MNXR59878_i), EC 3.2.1.22
   melibiose + D-galactopyranose <=> manninotriose + H2O  (intracellular)
   Genes: INV104_16370

10. Raffinose fructohydrolase (MNXR55876_i), EC 3.2.1.26
   H2O + raffinose <=> melibiose + beta-D-fructofuranose  (intracellular)
   Genes: INV104_14690 or INV104_15330

11. melibiose galactohydrolase (MNXR31035_i), EC 3.2.1.20, 3.2.1.22
   melibiose + H2O <=> D-glucopyranose + D-galactopyranose  (intracellular)
   Genes: INV104_16370

12. Raffinose galactohydrolase (MNXR32322_i), EC 3.2.1.22
   H2O + raffinose <=> sucrose + D-galactopyranose  (intracellular)
   Genes: INV104_16370

13. Galactosylglycerol galactohydrolase (MNXR31560_i), EC 3.2.1.22
   H2O + 3-beta-D-galactosyl-sn-glycerol <=> alditol + D-galactopyranose  (intracellular)
   Genes: INV104_16370

14. Epimelibiose galactohydrolase (MNXR31168_i), EC 3.2.1.22
   H2O + Epimelibiose <=> D-mannopyranose + D-galactopyranose  (intracellular)
   Genes: INV104_16370

15. Melibiitol galactohydrolase (MNXR55703_i), EC 3.2.1.22
   H2O + 1-O-β-D-glucopyranosyl-D-mannitol <=> D-glucitol + D-galactopyranose  (intracellular)
   Genes: INV104_16370

16. 3-O-alpha-D-Galactosyl-1D-myo-inositol galactohydrolase (MNXR31508_i), EC 3.2.1.22
   H2O + alpha-D-galactosyl-(1->3)-1D-myo-inositol <=> myo-inositol + D-galactopyranose  (intracellular)
   Genes: INV104_16370

17. Galactan galactohydrolase (MNXR59222_i), EC 3.2.1.23
   H2O + galactan <=> galactan + D-galactopyranose  (intracellular)
   Genes: INV104_00500

18. UTP:D-Tagatose 6-phosphate 1-phosphotransferase (MNXR59464_i), EC 2.7.1.11
   2 H(+) + D-tagatose 1,6-bisphosphate + UDP <=> UTP (3-) + D-tagatofuranose 6-phosphate(2-)  (intracellular)
   Genes: INV104_07640 or INV104_10260

19. ATP:D-tagatose-6-phosphate 1-phosphotransferase (MNXR4173_i), EC 2.7.1.11, 2.7.1.144, 2.7.1.145, 2.7.1.56
   H(+) + D-tagatose 1,6-bisphosphate + ADP <=> ATP + D-tagatofuranose 6-phosphate(2-)  (intracellular)
   Genes: INV104_10260 or INV104_07640

20. CTP:D-Tagatose 6-phosphate 1-phosphotransferase (MNXR59463_i), EC 2.7.1.11
   2 H(+) + D-tagatose 1,6-bisphosphate + CDP <=> CTP(3-) + D-tagatofuranose 6-phosphate(2-)  (intracellular)
   Genes: INV104_07640 or INV104_10260

21. ITP:D-Tagatose 6-phosphate 1-phosphotransferase (MNXR59465_i), EC 2.7.1.11
   2 H(+) + D-tagatose 1,6-bisphosphate + IDP <=> ITP(3-) + D-tagatofuranose 6-phosphate(2-)  (intracellular)
   Genes: INV104_07640 or INV104_10260

22. D-Galactose 6-phosphate ketol-isomerase (MNXR55526_i), EC 5.3.1.26
   D-tagatofuranose 6-phosphate(2-) <=> D-galactose 6-phosphate  (intracellular)
   Genes: INV104_10270 or INV104_10280

23. Lactose 6-phosphate 6-phosphogalactohydrolase (MNXR59466_i), EC 3.2.1.85
   H2O + lactose 6-phosphate <=> beta-D-glucose + D-galactose 6-phosphate  (intracellular)
   Genes: INV104_04030 or INV104_10210

24. ATP:alpha-D-glucose 6-phosphotransferase (MNXR14890_i), EC 2.7.1.1, 2.7.1.2
   H(+) + alpha-D-glucose 6-phosphate(2-) + ADP <=> ATP + alpha-D-glucose  (intracellular)
   Genes: INV104_05590

25. alpha-D-Glucose 6-phosphate phosphohydrolase (MNXR14892_i), EC 3.1.3.9
   H2O + alpha-D-glucose 6-phosphate(2-) <=> phosphate + alpha-D-glucose  (intracellular)
   Genes: INV104_05590

26. Protein-N(pai)-phosphohistidine:sugar N(pai)-phosphotransferase (MNXR16200_i), EC 2.7.1.69
   2 H(+) + galactitol 1-phosphate + Protein histidine <=> galactitol + Protein N(pi)-phospho-L-histidine  (intracellular)
   Genes: INV104_05370 or INV104_05380 or INV104_05390

27. Protein-N(pai)-phosphohistidine:sugar N(pai)-phosphotransferase (MNXR15663_i), EC 2.7.1.69
   2 H(+) + lactose 6-phosphate + Protein histidine <=> lactose + Protein N(pi)-phospho-L-histidine  (intracellular)
   Genes: INV104_04040 or INV104_10220 or INV104_10230

28. Protein-N(pai)-phosphohistidine:N-Acetyl-D-galactosamine N(pai)-phosphotransferase (MNXR60756_i), EC 2.7.1.69
   2 H(+) + Protein histidine + N-acetyl-D-galactosamine 6-phosphate <=> N-acetyl-D-galactosamine + Protein N(pi)-phospho-L-histidine  (intracellular)
   Genes: INV104_02670 or INV104_02690 or INV104_02700 or INV104_02710

29. Protein-N(pai)-phosphohistidine:D-Galactosamine N(pai)-phosphotransferase (MNXR60757_i), EC 2.7.1.69
   2 H(+) + D-galactosamine 6-phosphate + Protein histidine <=> Protein N(pi)-phospho-L-histidine + D-Chondrosamine  (intracellular)
   Genes: INV104_02670

30. D-tagatose 1,6-bisphosphate D-glyceraldehyde-3-phosphate-lyase (glycerone-phosphate-forming) (MNXR5031_i), EC 4.1.2.40
   D-tagatose 1,6-bisphosphate <=> D-glyceraldehyde 3-phosphate + glycerone phosphate  (intracellular)
   Genes: INV104_10250